iCZ946 (ecunha1996/model_analysis): Transport, mitochondria
Organism: an organism or community that the file does not name
113 reactions and 114 genes.

reaction | equation | compartment | EC | gene rule | PMID
1-Aminocyclopropane-1-carboxylate transport, mitochondria | 1-Aminocyclopropane-1-carboxylate [cytoplasm] <=> 1-Aminocyclopropane-1-carboxylate [mitochondrion] | several | - | (maker_Scaffold_366-snap-gene-0.311) or (maker_Scaffold_459-snap-gene-0.197) or (maker_Scaffold_366-augustus-gene-0.281) or (maker_Scaffold_64-augustus-gene-0.266) or (maker_Scaffold_637-snap-gene-0.95) or (maker_Scaffold_81-snap-gene-0.152) or (maker_Scaffold_1512-augustus-gene-0.95) or (maker_Scaffold_221-snap-gene-0.101) or (genemark_Scaffold_69-abinit-gene-0.16) or (maker_Scaffold_762-augustus-gene-0.58) or (genemark_Scaffold_528-abinit-gene-0.13) or (augustus_masked_Scaffold_1124-abinit-gene-0.6) or (maker_Scaffold_1124-augustus-gene-0.50) or (maker_Scaffold_17-augustus-gene-0.37) or (maker_Scaffold_2176-augustus-gene-0.44) or (maker_Scaffold_188-augustus-gene-0.44) or (maker_Scaffold_1216-augustus-gene-0.33) or (maker_Scaffold_911-augustus-gene-0.36) or (maker_Scaffold_15-augustus-gene-0.34) | -
2,3-Dihydroxy-3-methylbutanoate transport, mitochondria | (R)-2,3-Dihydroxy-3-methylbutanoate [cytoplasm] <=> (R)-2,3-Dihydroxy-3-methylbutanoate [mitochondrion] | several | - | - | -
2-Dehydropantoate transport, mitochondria | 2-Dehydropantoate [cytoplasm] <=> 2-Dehydropantoate [mitochondrion] | several | - | - | -
glycerate transport, mitochondria | D-Glycerate 2-phosphate [cytoplasm] <=> D-Glycerate 2-phosphate [mitochondrion] | several | - | (genemark_Scaffold_501-abinit-gene-0.34) or (genemark_Scaffold_374-abinit-gene-0.36) or (maker_Scaffold_294-augustus-gene-0.127) or (maker_Scaffold_158-augustus-gene-0.31) or (augustus_masked_Scaffold_1148-abinit-gene-0.4) | -
3-(4-hydroxyphenyl)pyruvate mitochondrial transport via proton symport | 3-(4-Hydroxyphenyl)pyruvate [cytoplasm] + H+ [cytoplasm] <=> 3-(4-Hydroxyphenyl)pyruvate [mitochondrion] + H+ [mitochondrion] | several | - | - | -
3-Methyl-2-oxopentanoate transport, diffusion, mitochondria | (S)-3-Methyl-2-oxopentanoate [cytoplasm] <=> (S)-3-Methyl-2-oxopentanoate [mitochondrion] | several | - | - | -
4-aminobutanoate transport via diffusion, mitochondria | 4-Aminobutanoate [cytoplasm] <=> 4-Aminobutanoate [mitochondrion] | several | - | - | -
Gamma-aminobutyric acid permease, mitochondrial | 4-Aminobutanoate [cytoplasm] + H+ [cytoplasm] => 4-Aminobutanoate [mitochondrion] + H+ [mitochondrion] | several | - | - | -
4-Methyl-2-oxopentanoate transport via diffusion, mitochondria | 4-Methyl-2-oxopentanoate [cytoplasm] <=> 4-Methyl-2-oxopentanoate [mitochondrion] | several | - | - | -
5-Formyltetrahydrofolate uptake carrier, mitochondria | 5-Formyltetrahydrofolate [cytoplasm] + H+ [cytoplasm] <=> 5-Formyltetrahydrofolate [mitochondrion] + H+ [mitochondrion] | several | - | - | -
5-Methylthioadenosine transport via diffusion, mitochondria | 5-Methylthioadenosine [cytoplasm] <=> 5-Methylthioadenosine [mitochondrion] | several | - | - | -
Acetoacetate transport via diffusion, mitochondria | Acetoacetate [cytoplasm] <=> Acetoacetate [mitochondrion] | several | - | - | -
Acetyl-CoA:CoA antiporter, mitochondrial | Acetyl-CoA [cytoplasm] + Coenzyme A [mitochondrion] <=> Acetyl-CoA [mitochondrion] + Coenzyme A [cytoplasm] | several | - | maker_Scaffold_645-augustus-gene-0.44 | -
efflux pump for O-acetylserine, mitochondria | O-Acetyl-L-serine [mitochondrion] => O-Acetyl-L-serine [cytoplasm] | several | - | maker_Scaffold_1412-snap-gene-0.71 | -
acetate transport, mitochondrial | Acetate [cytoplasm] <=> Acetate [mitochondrion] | several | - | (maker_Scaffold_294-augustus-gene-0.132) or (maker_Scaffold_459-snap-gene-0.197) or (maker_Scaffold_77-augustus-gene-0.200) or (maker_Scaffold_77-augustus-gene-0.208) or (maker_Scaffold_366-augustus-gene-0.281) or (maker_Scaffold_81-snap-gene-0.152) or (snap_masked_Scaffold_34-abinit-gene-0.39) or (maker_Scaffold_221-snap-gene-0.101) or (genemark_Scaffold_183-abinit-gene-0.17) or (genemark_Scaffold_69-abinit-gene-0.16) or (maker_Scaffold_762-augustus-gene-0.58) or (genemark_Scaffold_528-abinit-gene-0.13) or (maker_Scaffold_1124-augustus-gene-0.50) or (maker_Scaffold_188-augustus-gene-0.44) or (maker_Scaffold_61-snap-gene-0.36) or (maker_Scaffold_959-snap-gene-0.12) or (maker_Scaffold_3263-augustus-gene-0.7) | -
Equilibrative nucleoside transporter, mitochondrial | Adenosine [cytoplasm] <=> Adenosine [mitochondrion] | several | - | maker_Scaffold_995-augustus-gene-0.92 | -
beta-alanine transport, mitochondria | beta-Alanine [cytoplasm] <=> beta-Alanine [mitochondrion] | several | - | - | -
Neutral amino acid transporter (ala-L), mitochondrial | L-Alanine [cytoplasm] + Sodium [cytoplasm] <=> L-Alanine [mitochondrion] + Sodium [mitochondrion] | several | - | genemark_Scaffold_243-abinit-gene-0.28 | -
Amino acid transporter (ala-L), mitochondrial | L-Alanine [cytoplasm] + H+ [cytoplasm] <=> L-Alanine [mitochondrion] + H+ [mitochondrion] | several | - | maker_Scaffold_97-snap-gene-0.144 | -
Allantoin permease, mitochondrial | Allantoin [cytoplasm] + H+ [cytoplasm] <=> Allantoin [mitochondrion] + 2 H+ [mitochondrion] | several | - | - | -
allantoate transport via diffusion, mitochondria | Allantoate [cytoplasm] <=> Allantoate [mitochondrion] | several | - | - | -
S-Adenosylmethioninamine transport via diffusion, mitochondria | S-Adenosylmethioninamine [cytoplasm] <=> S-Adenosylmethioninamine [mitochondrion] | several | - | - | -
S-Adenosyl-L-methionine reversible transport, mitochondrial | S-Adenosyl-L-homocysteine [cytoplasm] + S-Adenosyl-L-methionine [mitochondrion] <=> S-Adenosyl-L-homocysteine [mitochondrion] + S-Adenosyl-L-methionine [cytoplasm] | several | - | maker_Scaffold_1611-augustus-gene-0.43 | -
Asparagine/Na+ symporter, mitochondrial | L-Asparagine [cytoplasm] + Sodium [cytoplasm] <=> L-Asparagine [mitochondrion] + H+ [mitochondrion] + Sodium [mitochondrion] | several | - | genemark_Scaffold_243-abinit-gene-0.28 | -
Asparagine/H+ symporter, mitochondrial | L-Asparagine [cytoplasm] + H+ [cytoplasm] <=> L-Asparagine [mitochondrion] + 2 H+ [mitochondrion] | several | - | genemark_Scaffold_637-abinit-gene-0.24 | -
Aspartate:Na+ symporter, mitochondrial | L-Aspartate [cytoplasm] + Sodium [cytoplasm] <=> L-Aspartate [mitochondrion] + Sodium [mitochondrion] | several | - | - | -
Amino acid transporter (asp-L), mitochondrial | L-Aspartate [cytoplasm] + H+ [cytoplasm] <=> L-Aspartate [mitochondrion] + H+ [mitochondrion] | several | - | maker_Scaffold_313-snap-gene-0.153 | -
ADP/ATP transporter, mitochondrial | ADP [mitochondrion] + ATP [cytoplasm] + 3 H+ [mitochondrion] => ADP [cytoplasm] + ATP [mitochondrion] + 3 H+ [cytoplasm] | several | - | (genemark_Scaffold_637-abinit-gene-0.24) or (maker_Scaffold_807-snap-gene-0.112) | -
citrulline transport via diffusion, mitochondria | L-Citrulline [cytoplasm] <=> L-Citrulline [mitochondrion] | several | - | - | -
CO2 transport, mitochondrial | CO2 [cytoplasm] <=> CO2 [mitochondrion] | several | - | (genemark_Scaffold_374-abinit-gene-0.36) or (maker_Scaffold_64-snap-gene-0.297) or (maker_Scaffold_294-augustus-gene-0.127) or (genemark_Scaffold_62-abinit-gene-0.14) or (maker_Scaffold_158-augustus-gene-0.31) | -
CoA transporter | Coenzyme A [cytoplasm] <=> Coenzyme A [mitochondrion] | several | - | maker_Scaffold_500-augustus-gene-0.35 | -
Deoxynucleotide carrier (datp), mitochondrial | dADP [cytoplasm] + dATP [mitochondrion] <=> dADP [mitochondrion] + dATP [cytoplasm] | several | - | maker_Scaffold_651-snap-gene-0.170 | -
Deoxynucleotide carrier (dctp), mitochondrial | dCDP [cytoplasm] + dCTP [mitochondrion] <=> dCDP [mitochondrion] + dCTP [cytoplasm] | several | - | maker_Scaffold_651-snap-gene-0.170 | -
Deoxynucleotide carrier (dgtp), mitochondrial | dGDP [cytoplasm] + dGTP [mitochondrion] <=> dGDP [mitochondrion] + dGTP [cytoplasm] + H+ [mitochondrion] | several | - | maker_Scaffold_651-snap-gene-0.170 | -
(S)-Dihydroorotate transport viafacilitated diffusion, mitochondria | (S)-Dihydroorotate [cytoplasm] <=> (S)-Dihydroorotate [mitochondrion] + H+ [mitochondrion] | several | - | (snap_masked_Scaffold_459-abinit-gene-0.126) or (maker_Scaffold_459-snap-gene-0.202) or (maker_Scaffold_225-augustus-gene-0.195) or (maker_Scaffold_5-augustus-gene-0.188) or (maker_Scaffold_64-augustus-gene-0.266) or (genemark_Scaffold_203-abinit-gene-0.39) or (genemark_Scaffold_501-abinit-gene-0.37) or (genemark_Scaffold_501-abinit-gene-0.34) or (genemark_Scaffold_199-abinit-gene-0.12) or (genemark_Scaffold_528-abinit-gene-0.13) or (maker_Scaffold_735-snap-gene-0.40) or (maker_Scaffold_158-augustus-gene-0.31) or (augustus_masked_Scaffold_1216-abinit-gene-0.2) or (maker_Scaffold_1229-snap-gene-0.30) or (augustus_masked_Scaffold_539-abinit-gene-0.0) or (maker_Scaffold_782-augustus-gene-0.24) or (genemark_Scaffold_967-abinit-gene-0.3) or (maker_Scaffold_309-augustus-gene-0.18) or (maker_Scaffold_1246-augustus-gene-0.12) or (maker_Scaffold_665-snap-gene-0.1) | -
D-lactate transport, mitochondrial | H+ [cytoplasm] + D-Lactate [cytoplasm] <=> H+ [mitochondrion] + D-Lactate [mitochondrion] | several | - | - | -
Deoxynucleotide carrier (dttp), mitochondrial | dTDP [cytoplasm] + dTTP [mitochondrion] <=> dTDP [mitochondrion] + dTTP [cytoplasm] | several | - | maker_Scaffold_651-snap-gene-0.170 | -
ethanol transport to mitochondria (diffusion) | Ethanol [cytoplasm] <=> Ethanol [mitochondrion] | several | - | maker_Scaffold_1246-augustus-gene-0.12 | -
butanoyl-CoA transport (mitochondria) | Butanoyl-CoA [cytoplasm] <=> Butanoyl-CoA [mitochondrion] | several | - | (maker_Scaffold_141-augustus-gene-0.146) or (maker_Scaffold_225-augustus-gene-0.204) or (maker_Scaffold_366-snap-gene-0.328) or (genemark_Scaffold_168-abinit-gene-0.25) or (maker_Scaffold_791-augustus-gene-0.136) or (maker_Scaffold_146-augustus-gene-0.82) or (maker_Scaffold_465-augustus-gene-0.75) or (genemark_Scaffold_996-abinit-gene-0.16) or (maker_Scaffold_598-augustus-gene-0.64) or (maker_Scaffold_2176-augustus-gene-0.44) or (maker_Scaffold_61-snap-gene-0.36) or (maker_Scaffold_380-augustus-gene-0.29) or (maker_Scaffold_797-augustus-gene-0.34) | -
FADH2 transport, mitochondria | Flavin adenine dinucleotide reduced [cytoplasm] <=> Flavin adenine dinucleotide reduced [mitochondrion] | several | - | (augustus_masked_Scaffold_635-abinit-gene-0.2) or (maker_Scaffold_61-snap-gene-0.36) | -
FAD transport by facilitated diffusion, mitochondria | Flavin adenine dinucleotide oxidized [cytoplasm] <=> Flavin adenine dinucleotide oxidized [mitochondrion] | several | - | genemark_Scaffold_629-abinit-gene-0.1 | -
formate transport out via proton symport, mitochondrial | Formate [mitochondrion] + H+ [mitochondrion] => Formate [cytoplasm] + H+ [cytoplasm] | several | - | maker_Scaffold_134-augustus-gene-0.162 | -
farnesyl pyrophosphate transport, mitochondria | trans,trans-Farnesyl diphosphate [cytoplasm] <=> trans,trans-Farnesyl diphosphate [mitochondrion] | several | - | - | -
Vacuolar amino acid transporter (gln-L), mitochondrial | L-Glutamine [cytoplasm] + H+ [cytoplasm] => L-Glutamine [mitochondrion] + H+ [mitochondrion] | several | - | genemark_Scaffold_637-abinit-gene-0.24 | -
glycolate transport, mitochondria | Glycolate [cytoplasm] <=> Glycolate [mitochondrion] | several | - | - | -
Neutral amino acid transporter (gly), mitochondrial | Glycine [cytoplasm] + Sodium [cytoplasm] <=> Glycine [mitochondrion] + Sodium [mitochondrion] | several | - | genemark_Scaffold_243-abinit-gene-0.28 | -
Amino acid transporter (gly), mitochondrial | Glycine [cytoplasm] + H+ [cytoplasm] <=> Glycine [mitochondrion] + H+ [mitochondrion] | several | - | maker_Scaffold_97-snap-gene-0.144 | -
GMP transport, mitochondria | GMP [cytoplasm] <=> GMP [mitochondrion] + H+ [mitochondrion] | several | - | - | -
hydrogen peroxide transport via diffusion, mitochondria | Hydrogen peroxide [cytoplasm] <=> Hydrogen peroxide [mitochondrion] | several | - | - | -
H2O transport, mitochondrial | H2O [cytoplasm] <=> H2O [mitochondrion] | several | - | maker_Scaffold_899-augustus-gene-0.126 | -
hydrogen transport, mitochondria | H2 [cytoplasm] <=> H2 [mitochondrion] | several | - | - | -
hco3 transport, mitochondria | H+ [cytoplasm] + Bicarbonate [cytoplasm] => H+ [mitochondrion] + Bicarbonate [mitochondrion] | several | - | (augustus_masked_Scaffold_214-abinit-gene-0.14) or (genemark_Scaffold_374-abinit-gene-0.36) or (maker_Scaffold_294-augustus-gene-0.127) or (genemark_Scaffold_501-abinit-gene-0.34) or (maker_Scaffold_1346-augustus-gene-0.81) or (maker_Scaffold_465-augustus-gene-0.75) or (maker_Scaffold_158-augustus-gene-0.31) or (augustus_masked_Scaffold_563-abinit-gene-0.1) | -
homocysteine transport, mitochondria | L-Homocysteine [cytoplasm] <=> L-Homocysteine [mitochondrion] | several | - | - | -
Hydroxymethylglutaryl-CoA reversible mitochondrial transport | Hydroxymethylglutaryl-CoA [cytoplasm] <=> Hydroxymethylglutaryl-CoA [mitochondrion] | several | - | (maker_Scaffold_77-augustus-gene-0.208) or (maker_Scaffold_366-augustus-gene-0.281) or (maker_Scaffold_221-snap-gene-0.101) or (genemark_Scaffold_183-abinit-gene-0.17) or (genemark_Scaffold_69-abinit-gene-0.16) or (genemark_Scaffold_528-abinit-gene-0.13) or (maker_Scaffold_959-snap-gene-0.12) | -
Vacuolar amino acid transporter (ile-L), mitochondrial | H+ [cytoplasm] + L-Isoleucine [cytoplasm] <=> H+ [mitochondrion] + L-Isoleucine [mitochondrion] | several | - | - | -
Vacuolar amino acid transporter (leu-L), mitochondrial | H+ [cytoplasm] + L-Leucine [cytoplasm] <=> H+ [mitochondrion] + L-Leucine [mitochondrion] | several | - | - | -
5,10-Methenyltetrahydrofolate uptake carrier, mitochondria | H+ [cytoplasm] + 5,10-Methenyltetrahydrofolate [cytoplasm] <=> H+ [mitochondrion] + 5,10-Methenyltetrahydrofolate [mitochondrion] | several | - | maker_Scaffold_300-augustus-gene-0.50 | -
methionine transport, mitochondria | L-Methionine [cytoplasm] <=> L-Methionine [mitochondrion] | several | - | - | -
5,10-Methylenetetrahydrofolate uptake carrier, mitochondria | H+ [cytoplasm] + 5,10-Methylenetetrahydrofolate [cytoplasm] <=> H+ [mitochondrion] + 5,10-Methylenetetrahydrofolate [mitochondrion] | several | - | maker_Scaffold_300-augustus-gene-0.50 | -
Na+-translocating F-type ATPase, mitochondrial | ATP [mitochondrion] + H2O [mitochondrion] + Sodium [mitochondrion] => ADP [mitochondrion] + H+ [mitochondrion] + Sodium [cytoplasm] + Phosphate [mitochondrion] | several | 3.6.3.15, 3.6.3.7 | (maker_Scaffold_1766-augustus-gene-0.20) or (snap_masked_Scaffold_291-abinit-gene-0.19 and snap_masked_Scaffold_291-abinit-gene-0.6) or (snap_masked_Scaffold_961-abinit-gene-0.3) | -
Na+/H+ antiporter, mitochondrial | H+ [mitochondrion] + Sodium [cytoplasm] <=> H+ [cytoplasm] + Sodium [mitochondrion] | several | - | maker_Scaffold_208-augustus-gene-0.149 | -
Voltage-sensitive Na+ channel, mitochondrial | Sodium [cytoplasm] <=> Sodium [mitochondrion] | several | - | maker_Scaffold_141-augustus-gene-0.146 | -
nadh transport, mitochondrial | Nicotinamide adenine dinucleotide - reduced [cytoplasm] => Nicotinamide adenine dinucleotide - reduced [mitochondrion] | several | - | - | -
nad transport, mitochondrial | Nicotinamide adenine dinucleotide [cytoplasm] <=> Nicotinamide adenine dinucleotide [mitochondrion] | several | - | - | -
ammonia transport, mitochondria | H+ [cytoplasm] + Ammonium [cytoplasm] <=> H+ [mitochondrion] + Ammonium [mitochondrion] | several | - | - | -
O2 transport (diffusion) | O2 [cytoplasm] <=> O2 [mitochondrion] | several | - | - | -
Dicarboxylate/tricarboxylate carrier (oaa:icit), mitochondrial | Isocitrate [mitochondrion] + Oxaloacetate [cytoplasm] <=> Isocitrate [cytoplasm] + Oxaloacetate [mitochondrion] | several | - | maker_Scaffold_916-snap-gene-0.4 | -
Dicarboxylate/tricarboxylate carrier (akg:icit), mitochondrial | 2-Oxoglutarate [cytoplasm] + Isocitrate [mitochondrion] <=> 2-Oxoglutarate [mitochondrion] + Isocitrate [cytoplasm] | several | - | maker_Scaffold_916-snap-gene-0.4 | -
2-oxoglutarate transport to mitochondriat by sodium-ion symport | 2-Oxoglutarate [cytoplasm] + Sodium [cytoplasm] <=> 2-Oxoglutarate [mitochondrion] + Sodium [mitochondrion] | several | - | - | -
Dicarboxylate/tricarboxylate carrier (akg:cit), mitochondrial | 2-Oxoglutarate [cytoplasm] + Citrate [mitochondrion] <=> 2-Oxoglutarate [mitochondrion] + Citrate [cytoplasm] | several | - | maker_Scaffold_916-snap-gene-0.4 | -
Dicarboxylate/tricarboxylate carrier (mal:akg), mitochondrial | 2-Oxoglutarate [mitochondrion] + L-Malate [cytoplasm] <=> 2-Oxoglutarate [cytoplasm] + L-Malate [mitochondrion] | several | - | maker_Scaffold_916-snap-gene-0.4 | -
dicarboxylate transport, mitochondrial | L-Malate [cytoplasm] + Succinate [mitochondrion] <=> L-Malate [mitochondrion] + Succinate [cytoplasm] | several | - | - | -
L-malate transport to mitochondria by sodium-ion symport | L-Malate [cytoplasm] + Sodium [cytoplasm] <=> L-Malate [mitochondrion] + Sodium [mitochondrion] | several | - | - | -
Dicarboxylate/tricarboxylate carrier (mal:cit), mitochondrial | Citrate [mitochondrion] + L-Malate [cytoplasm] <=> Citrate [cytoplasm] + L-Malate [mitochondrion] | several | - | maker_Scaffold_916-snap-gene-0.4 | -
Dicarboxylate/tricarboxylate carrier (cit:icit), mitochondrial | Citrate [cytoplasm] + Isocitrate [mitochondrion] <=> Citrate [mitochondrion] + Isocitrate [cytoplasm] | several | - | maker_Scaffold_916-snap-gene-0.4 | -
Dicarboxylate/tricarboxylate carrier (oaa:cit), mitochondrial | Citrate [mitochondrion] + Oxaloacetate [cytoplasm] => Citrate [cytoplasm] + Oxaloacetate [mitochondrion] | several | - | maker_Scaffold_916-snap-gene-0.4 | -
Dicarboxylate/tricarboxylate carrier (mal:oaa), mitochondrial | L-Malate [mitochondrion] + Oxaloacetate [cytoplasm] <=> L-Malate [cytoplasm] + Oxaloacetate [mitochondrion] | several | - | maker_Scaffold_916-snap-gene-0.4 | - Closed in the default model.
Dicarboxylate/tricarboxylate carrier (mal:icit), mitochondrial | Isocitrate [mitochondrion] + L-Malate [cytoplasm] <=> Isocitrate [cytoplasm] + L-Malate [mitochondrion] | several | - | maker_Scaffold_916-snap-gene-0.4 | -
Succinate/fumarate antiporter, mitochondrial | Fumarate [mitochondrion] + Succinate [cytoplasm] <=> Fumarate [cytoplasm] + Succinate [mitochondrion] | several | - | maker_Scaffold_266-augustus-gene-0.182 | -
Dicarboxylate/tricarboxylate carrier (oaa:akg), mitochondrial | 2-Oxoglutarate [mitochondrion] + Oxaloacetate [cytoplasm] => 2-Oxoglutarate [cytoplasm] + Oxaloacetate [mitochondrion] | several | - | maker_Scaffold_916-snap-gene-0.4 | -
protoheme transport (mitochondria) | Protoheme [cytoplasm] <=> Protoheme [mitochondrion] | several | - | - | -
Phosphate carrier, mitochondrial | Phosphate [cytoplasm] <=> Phosphate [mitochondrion] | several | - | maker_Scaffold_591-augustus-gene-0.57 | -
Pi:Na+ symporter, mitochondrial | Sodium [cytoplasm] + Phosphate [cytoplasm] <=> Sodium [mitochondrion] + Phosphate [mitochondrion] | several | - | (genemark_Scaffold_132-abinit-gene-0.10) or (maker_Scaffold_210-snap-gene-0.15) | -
phosphate transport, mitochondrial | H+ [cytoplasm] + Phosphate [cytoplasm] <=> H+ [mitochondrion] + Phosphate [mitochondrion] | several | - | (maker_Scaffold_708-augustus-gene-0.102) or (genemark_Scaffold_132-abinit-gene-0.10) or (maker_Scaffold_210-snap-gene-0.15) | -
palmitoyl-CoA transport (mitochondria) | Palmitoyl-CoA (n-C16:0CoA) [mitochondrion] <=> Palmitoyl-CoA (n-C16:0CoA) [cytoplasm] | several | - | (genemark_Scaffold_435-abinit-gene-0.33) or (genemark_Scaffold_168-abinit-gene-0.25) or (maker_Scaffold_196-augustus-gene-0.110) or (maker_Scaffold_465-augustus-gene-0.75) or (genemark_Scaffold_996-abinit-gene-0.16) or (maker_Scaffold_372-augustus-gene-0.44) or (maker_Scaffold_2176-augustus-gene-0.44) or (maker_Scaffold_61-snap-gene-0.36) or (maker_Scaffold_380-augustus-gene-0.29) | -
pantothentate transport, mitochondria | (R)-Pantothenate [cytoplasm] <=> (R)-Pantothenate [mitochondrion] | several | - | - | -
propanoate transport, mitochondria | Propionate (n-C3:0) [cytoplasm] <=> Propionate (n-C3:0) [mitochondrion] | several | - | - | -
propanoyl-CoA transport, mitochondria | Propanoyl-CoA [cytoplasm] <=> Propanoyl-CoA [mitochondrion] | several | - | (snap_masked_Scaffold_459-abinit-gene-0.142) or (maker_Scaffold_208-augustus-gene-0.149) or (maker_Scaffold_366-snap-gene-0.311) or (maker_Scaffold_366-snap-gene-0.321) or (maker_Scaffold_366-snap-gene-0.320) or (maker_Scaffold_637-snap-gene-0.95) or (maker_Scaffold_81-snap-gene-0.152) or (snap_masked_Scaffold_34-abinit-gene-0.39) or (genemark_Scaffold_69-abinit-gene-0.16) or (genemark_Scaffold_528-abinit-gene-0.13) or (maker_Scaffold_188-augustus-gene-0.44) or (maker_Scaffold_1216-augustus-gene-0.33) or (maker_Scaffold_2023-snap-gene-0.22) or (maker_Scaffold_601-augustus-gene-0.28) or (maker_Scaffold_959-snap-gene-0.12) | -
Proline/Na+ symporter, mitochondrial | Sodium [cytoplasm] + L-Proline [cytoplasm] <=> Sodium [mitochondrion] + L-Proline [mitochondrion] | several | - | genemark_Scaffold_243-abinit-gene-0.28 | -
Proline/H+ symporter, mitochondrial | H+ [cytoplasm] + L-Proline [cytoplasm] <=> H+ [mitochondrion] + L-Proline [mitochondrion] | several | - | genemark_Scaffold_243-abinit-gene-0.28 | -
putrecine:proton symporter (irreversible), mitochondria | H+ [cytoplasm] + Putrescine [cytoplasm] => H+ [mitochondrion] + Putrescine [mitochondrion] | several | - | - | -
pyruvate transport by free diffusion, mitochondrial | Pyruvate [mitochondrion] => Pyruvate [cytoplasm] | several | - | - | -
Selenite transport via diffusion, mitochondria | Selenite [cytoplasm] <=> Selenite [mitochondrion] | several | - | - | -
Neutral amino acid transporter (ser-L), mitochondrial | Sodium [cytoplasm] + L-Serine [cytoplasm] <=> Sodium [mitochondrion] + L-Serine [mitochondrion] | several | - | genemark_Scaffold_243-abinit-gene-0.28 | -
Amino acid transporter (ser-L), mitochondrial | H+ [cytoplasm] + L-Serine [cytoplasm] <=> H+ [mitochondrion] + L-Serine [mitochondrion] | several | - | maker_Scaffold_97-snap-gene-0.144 | -
Sulfate:Na+ symporter, mitochondrial | Sodium [cytoplasm] + Sulfate [cytoplasm] <=> Sodium [mitochondrion] + Sulfate [mitochondrion] | several | - | genemark_Scaffold_458-abinit-gene-0.18 | -
spermidine:proton symporter (irreversible), mitochondria | H+ [cytoplasm] + Spermidine [cytoplasm] => H+ [mitochondrion] + Spermidine [mitochondrion] | several | - | - | -
spermidine:proton antiporter (reversible), mitochondria | H+ [mitochondrion] + Spermidine [cytoplasm] <=> H+ [cytoplasm] + Spermidine [mitochondrion] | several | - | (maker_Scaffold_782-augustus-gene-0.24) or (maker_Scaffold_234-augustus-gene-0.204) | -
Tetrahydrofolate uptake carrier, mitochondria | H+ [cytoplasm] + 5,6,7,8-Tetrahydrofolate [cytoplasm] <=> H+ [mitochondrion] + 5,6,7,8-Tetrahydrofolate [mitochondrion] | several | - | - | -
Neutral amino acid transporter (thr-L), mitochondrial | Sodium [cytoplasm] + L-Threonine [cytoplasm] <=> Sodium [mitochondrion] + L-Threonine [mitochondrion] | several | - | genemark_Scaffold_243-abinit-gene-0.28 | -
Amino acid transporter (thr-L), mitochondrial | H+ [cytoplasm] + L-Threonine [cytoplasm] <=> H+ [mitochondrion] + L-Threonine [mitochondrion] | several | - | maker_Scaffold_97-snap-gene-0.144 | -
Thiosulfate porter, mitochondria | ATP [cytoplasm] + H2O [cytoplasm] + Thiosulfate [cytoplasm] => ADP [cytoplasm] + H+ [cytoplasm] + Phosphate [cytoplasm] + Thiosulfate [mitochondrion] | several | 3.6.3.25 | genemark_Scaffold_1758-abinit-gene-0.4 and maker_Scaffold_325-snap-gene-0.220 | -
Tyrosine permease, mitochondrial | H+ [cytoplasm] + L-Tyrosine [cytoplasm] <=> H+ [mitochondrion] + L-Tyrosine [mitochondrion] | several | - | genemark_Scaffold_637-abinit-gene-0.24 | -
udp intracellular transport, mitochondria | UDP [cytoplasm] <=> UDP [mitochondrion] | several | - | (snap_masked_Scaffold_459-abinit-gene-0.126) or (maker_Scaffold_459-snap-gene-0.202) or (maker_Scaffold_225-augustus-gene-0.195) or (genemark_Scaffold_260-abinit-gene-0.27) or (genemark_Scaffold_501-abinit-gene-0.37) or (maker_Scaffold_94-snap-gene-0.118) or (genemark_Scaffold_199-abinit-gene-0.12) or (maker_Scaffold_868-augustus-gene-0.79) or (maker_Scaffold_995-augustus-gene-0.90) or (maker_Scaffold_807-augustus-gene-0.100) or (maker_Scaffold_169-snap-gene-0.75) or (genemark_Scaffold_423-abinit-gene-0.12) or (augustus_masked_Scaffold_1216-abinit-gene-0.2) or (maker_Scaffold_2023-snap-gene-0.22) or (maker_Scaffold_309-augustus-gene-0.18) | -
Urate permease, mitochondrial | H+ [cytoplasm] + Urate [cytoplasm] <=> H+ [mitochondrion] + Urate [mitochondrion] | several | - | maker_Scaffold_5-augustus-gene-0.195 | -
Urea active transporter, mitochondrial | Sodium [cytoplasm] + Urea [cytoplasm] <=> Sodium [mitochondrion] + Urea [mitochondrion] | several | - | snap_masked_Scaffold_1283-abinit-gene-0.7 | -
utp transport, mitochondria | UTP [cytoplasm] <=> UTP [mitochondrion] | several | - | (snap_masked_Scaffold_459-abinit-gene-0.126) or (maker_Scaffold_459-snap-gene-0.202) or (maker_Scaffold_225-augustus-gene-0.195) or (genemark_Scaffold_260-abinit-gene-0.27) or (genemark_Scaffold_501-abinit-gene-0.37) or (maker_Scaffold_94-snap-gene-0.118) or (maker_Scaffold_868-augustus-gene-0.79) or (maker_Scaffold_995-augustus-gene-0.90) or (maker_Scaffold_817-augustus-gene-0.46) or (maker_Scaffold_169-snap-gene-0.75) or (genemark_Scaffold_952-abinit-gene-0.19) or (augustus_masked_Scaffold_1216-abinit-gene-0.2) or (maker_Scaffold_2023-snap-gene-0.22) or (maker_Scaffold_797-augustus-gene-0.34) or (augustus_masked_Scaffold_539-abinit-gene-0.0) or (maker_Scaffold_782-augustus-gene-0.24) or (maker_Scaffold_309-augustus-gene-0.18) | -
Amino acid transporter (val-L), mitochondrial | H+ [cytoplasm] + L-Valine [cytoplasm] <=> H+ [mitochondrion] + L-Valine [mitochondrion] | several | - | maker_Scaffold_97-snap-gene-0.144 | -
arginine transport, mitochondria | L-Arginine [cytoplasm] <=> L-Arginine [mitochondrion] | several | - | - | -
mitochondrial basic amino acid transporter, orn for arg-L | L-Arginine [mitochondrion] + L-Ornithine [cytoplasm] <=> L-Arginine [cytoplasm] + L-Ornithine [mitochondrion] | several | - | maker_Scaffold_225-augustus-gene-0.195 | -
Glutamate:gamma-aminobutyrate antiporter, mitochondrial irreversible | 4-Aminobutanoate [cytoplasm] + L-Glutamate [mitochondrion] => 4-Aminobutanoate [mitochondrion] + L-Glutamate [cytoplasm] | several | - | - | -
Glutamate:Na+ symporter, mitochondrial | L-Glutamate [cytoplasm] + Sodium [cytoplasm] <=> L-Glutamate [mitochondrion] + Sodium [mitochondrion] | several | - | maker_Scaffold_995-augustus-gene-0.92 | -
Amino acid transporter (glu-L), mitochondrial | L-Glutamate [cytoplasm] + H+ [cytoplasm] <=> L-Glutamate [mitochondrion] + H+ [mitochondrion] | several | - | maker_Scaffold_313-snap-gene-0.153 | -

Genes: maker_Scaffold_366-snap-gene-0.311, maker_Scaffold_459-snap-gene-0.197, maker_Scaffold_366-augustus-gene-0.281, maker_Scaffold_64-augustus-gene-0.266, maker_Scaffold_637-snap-gene-0.95, maker_Scaffold_81-snap-gene-0.152, maker_Scaffold_1512-augustus-gene-0.95, maker_Scaffold_221-snap-gene-0.101, genemark_Scaffold_69-abinit-gene-0.16, maker_Scaffold_762-augustus-gene-0.58, genemark_Scaffold_528-abinit-gene-0.13, augustus_masked_Scaffold_1124-abinit-gene-0.6, maker_Scaffold_1124-augustus-gene-0.50, maker_Scaffold_17-augustus-gene-0.37, maker_Scaffold_2176-augustus-gene-0.44, maker_Scaffold_188-augustus-gene-0.44, maker_Scaffold_1216-augustus-gene-0.33, maker_Scaffold_911-augustus-gene-0.36, maker_Scaffold_15-augustus-gene-0.34, genemark_Scaffold_501-abinit-gene-0.34, genemark_Scaffold_374-abinit-gene-0.36, maker_Scaffold_294-augustus-gene-0.127, maker_Scaffold_158-augustus-gene-0.31, augustus_masked_Scaffold_1148-abinit-gene-0.4, maker_Scaffold_645-augustus-gene-0.44, maker_Scaffold_1412-snap-gene-0.71, maker_Scaffold_294-augustus-gene-0.132, maker_Scaffold_77-augustus-gene-0.200, maker_Scaffold_77-augustus-gene-0.208, snap_masked_Scaffold_34-abinit-gene-0.39, genemark_Scaffold_183-abinit-gene-0.17, maker_Scaffold_61-snap-gene-0.36, maker_Scaffold_959-snap-gene-0.12, maker_Scaffold_3263-augustus-gene-0.7, maker_Scaffold_995-augustus-gene-0.92, maker_Scaffold_916-snap-gene-0.4, genemark_Scaffold_243-abinit-gene-0.28, maker_Scaffold_97-snap-gene-0.144, maker_Scaffold_1611-augustus-gene-0.43, genemark_Scaffold_637-abinit-gene-0.24, maker_Scaffold_313-snap-gene-0.153, maker_Scaffold_807-snap-gene-0.112, maker_Scaffold_64-snap-gene-0.297, genemark_Scaffold_62-abinit-gene-0.14, maker_Scaffold_500-augustus-gene-0.35, maker_Scaffold_651-snap-gene-0.170, snap_masked_Scaffold_459-abinit-gene-0.126, maker_Scaffold_459-snap-gene-0.202, maker_Scaffold_225-augustus-gene-0.195, maker_Scaffold_5-augustus-gene-0.188, genemark_Scaffold_203-abinit-gene-0.39, genemark_Scaffold_501-abinit-gene-0.37, genemark_Scaffold_199-abinit-gene-0.12, maker_Scaffold_735-snap-gene-0.40, augustus_masked_Scaffold_1216-abinit-gene-0.2, maker_Scaffold_1229-snap-gene-0.30, augustus_masked_Scaffold_539-abinit-gene-0.0, maker_Scaffold_782-augustus-gene-0.24, genemark_Scaffold_967-abinit-gene-0.3, maker_Scaffold_309-augustus-gene-0.18, maker_Scaffold_1246-augustus-gene-0.12, maker_Scaffold_665-snap-gene-0.1, maker_Scaffold_141-augustus-gene-0.146, maker_Scaffold_225-augustus-gene-0.204, maker_Scaffold_366-snap-gene-0.328, genemark_Scaffold_168-abinit-gene-0.25, maker_Scaffold_791-augustus-gene-0.136, maker_Scaffold_146-augustus-gene-0.82, maker_Scaffold_465-augustus-gene-0.75, genemark_Scaffold_996-abinit-gene-0.16, maker_Scaffold_598-augustus-gene-0.64, maker_Scaffold_380-augustus-gene-0.29, maker_Scaffold_797-augustus-gene-0.34, augustus_masked_Scaffold_635-abinit-gene-0.2, genemark_Scaffold_629-abinit-gene-0.1, maker_Scaffold_134-augustus-gene-0.162, maker_Scaffold_899-augustus-gene-0.126, augustus_masked_Scaffold_214-abinit-gene-0.14, maker_Scaffold_1346-augustus-gene-0.81, augustus_masked_Scaffold_563-abinit-gene-0.1, maker_Scaffold_300-augustus-gene-0.50, maker_Scaffold_1766-augustus-gene-0.20, snap_masked_Scaffold_291-abinit-gene-0.19, snap_masked_Scaffold_291-abinit-gene-0.6, snap_masked_Scaffold_961-abinit-gene-0.3, maker_Scaffold_208-augustus-gene-0.149, maker_Scaffold_591-augustus-gene-0.57, genemark_Scaffold_132-abinit-gene-0.10, maker_Scaffold_210-snap-gene-0.15, maker_Scaffold_708-augustus-gene-0.102, genemark_Scaffold_435-abinit-gene-0.33, maker_Scaffold_196-augustus-gene-0.110, maker_Scaffold_372-augustus-gene-0.44, snap_masked_Scaffold_459-abinit-gene-0.142, maker_Scaffold_366-snap-gene-0.321, maker_Scaffold_366-snap-gene-0.320, maker_Scaffold_2023-snap-gene-0.22, maker_Scaffold_601-augustus-gene-0.28, genemark_Scaffold_458-abinit-gene-0.18, maker_Scaffold_234-augustus-gene-0.204, maker_Scaffold_266-augustus-gene-0.182, genemark_Scaffold_1758-abinit-gene-0.4, maker_Scaffold_325-snap-gene-0.220, genemark_Scaffold_260-abinit-gene-0.27, maker_Scaffold_94-snap-gene-0.118, maker_Scaffold_868-augustus-gene-0.79, maker_Scaffold_995-augustus-gene-0.90, maker_Scaffold_807-augustus-gene-0.100, maker_Scaffold_169-snap-gene-0.75, genemark_Scaffold_423-abinit-gene-0.12, maker_Scaffold_5-augustus-gene-0.195, snap_masked_Scaffold_1283-abinit-gene-0.7, maker_Scaffold_817-augustus-gene-0.46, genemark_Scaffold_952-abinit-gene-0.19